Aminoacyl-tRNA biosynthesis in Lactobacillus salivarius (strain CECT 5713)
Subsystem of Path2Models BMID000000142395, a genome-scale metabolic model of Lactobacillus salivarius (strain CECT 5713). It holds 24 reactions and 24 genes.
The model assigns no subsystems; reactions are grouped by the KEGG pathway of their KEGG reaction, so a group may be only a fragment of its pathway. Arrows are two-way because the pipeline did not curate directions.

- (6S)-5,6,7,8-tetrahydrofolate + N-formylmethionyl-tRNA(fMet) <=> 10-formyltetrahydrofolate(2-) + Met-tRNA(Met) in the intracellular. 10-Formyltetrahydrofolate:L-methionyl-tRNA N-formyltransferase (EC 2.1.2.9), encoded by HN6_00545. KEGG R03940.
- H(+) + diphosphate(3-) + AMP + Met-tRNA(Met) <=> ATP + L-methionine zwitterion + tRNA(Met) in the intracellular. L-Methionine:tRNAMet ligase (AMP-forming) (EC 6.1.1.10), encoded by HN6_00220. KEGG R03659.
- H(+) + ATP + L-cysteine zwitterion + tRNA(Cys) <=> diphosphate(3-) + AMP + L-cysteinyl-tRNA(Cys) in the intracellular. L-Cysteine:tRNA(Cys) ligase (AMP-forming) (EC 6.1.1.16), encoded by HN6_01024. KEGG R03650.
- H(+) + diphosphate(3-) + AMP + L-isoleucyl-tRNA(Ile) <=> L-isoleucine zwitterion + ATP + tRNA(Ile) in the intracellular. L-Isoleucine:tRNA(Ile) ligase (AMP-forming) (EC 6.1.1.5), encoded by HN6_00861. KEGG R03656.
- H(+) + diphosphate(3-) + AMP + Asn-tRNA(Asn) <=> L-asparagine zwitterion + ATP + tRNA(Asn) in the intracellular. L-Asparagine:tRNA(Asn) ligase (AMP-forming) (EC 6.1.1.22), encoded by HN6_00608. KEGG R03648.
- H(+) + diphosphate(3-) + AMP + L-histidyl-tRNA(His) <=> L-histidine zwitterion + ATP + tRNA(His) in the intracellular. L-Histidine:tRNA(His) ligase (AMP-forming) (EC 6.1.1.21), encoded by HN6_00706. KEGG R03655.
- H(+) + diphosphate(3-) + AMP + L-phenylalanyl-tRNA(Phe) <=> ATP + tRNA(Phe) + L-phenylalanine in the intracellular. L-Phenylalanine:tRNA(Ala) ligase (AMP-forming) (EC 6.1.1.20), encoded by HN6_00672 or HN6_00673. KEGG R03660.
- 2 H(+) + diphosphate(3-) + AMP + Arg-tRNA(Arg) <=> ATP + L-argininium(1+) + tRNA(Arg) in the intracellular. L-Arginine:tRNA(Arg) ligase (AMP-forming) (EC 6.1.1.19), encoded by HN6_00596. KEGG R03646.
- H(+) + diphosphate(3-) + AMP + glycyl-tRNA(Gly) <=> glycine + ATP + tRNA(Gly) in the intracellular. glycine:tRNA(Gly) ligase (AMP-forming) (EC 6.1.1.14), encoded by HN6_00753 or HN6_00754. KEGG R03654.
- ATP + L-aspartate(1-) + tRNA(Asp) <=> diphosphate(3-) + AMP + L-aspartyl-tRNA(Asn) in the intracellular. L-Aspartate:tRNA(Asp) ligase (AMP-forming) (EC 6.1.1.12, 6.1.1.23), encoded by HN6_00707. KEGG R05577.
- H2O + ATP + L-glutamine zwitterion + L-aspartyl-tRNA(Asn) <=> 2 H(+) + ADP + L-glutamate + Asn-tRNA(Asn) + phosphate in the intracellular. Asp-tRNA(Asn):L-glutamine amido-ligase (ADP-forming) (EC 6.3.5.6), encoded by HN6_01121 or HN6_01122. KEGG R04212.
- H2O + ATP + L-glutamine zwitterion + L-glutamyl-tRNA(Glu) <=> 2 H(+) + ADP + L-glutamate + Gln-tRNA(Gln) + phosphate in the intracellular. Glu-tRNA(Gln):L-glutamine amido-ligase(ADP-forming) (EC 6.3.5.7), encoded by HN6_01121 or HN6_01122. KEGG R03905.
- H(+) + ATP + tRNA(Gln) + L-glutamate <=> diphosphate(3-) + AMP + L-glutamyl-tRNA(Glu) in the intracellular. L-Glutamate:tRNA(Gln) ligase (AMP-forming) (EC 6.1.1.24), encoded by HN6_01025. KEGG R03651.
- ATP + L-glutamate + tRNA(Glu) <=> diphosphate(3-) + AMP + L-glutamyl-tRNA(Glu) in the intracellular. L-glutamate:tRNA(Glu) ligase (AMP-forming) (EC 6.1.1.17, 6.1.1.24), encoded by HN6_01025. KEGG R05578.
- H(+) + diphosphate(3-) + AMP + L-seryl-tRNA(Ser) <=> ATP + L-serine + tRNA(Ser) in the intracellular. L-Serine:tRNA(Ser) ligase (AMP-forming) (EC 6.1.1.11), encoded by HN6_00163. KEGG R03662.
- H(+) + ATP + L-serine + tRNA(Sec) <=> diphosphate(3-) + AMP + L-seryl-tRNA(Sec) in the intracellular. L-serine:tRNASec ligase (AMP-forming) (EC 6.1.1.11), encoded by HN6_00163. KEGG R08218.
- H(+) + diphosphate(3-) + AMP + L-valyl-tRNA(Val) <=> L-valine zwitterion + ATP + tRNA(Val) in the intracellular. L-Valine:tRNAVal ligase (AMP-forming) (EC 6.1.1.9), encoded by HN6_00884. KEGG R03665.
- H(+) + diphosphate(3-) + AMP + Ala-tRNA(Ala) <=> ATP + L-alanine zwitterion + tRNA(Ala) in the intracellular. L-Alanine:tRNA(Ala) ligase (AMP-forming) (EC 6.1.1.7), encoded by HN6_00916. KEGG R03038.
- H(+) + ATP + L-lysinium(1+) + MNXM95609 <=> diphosphate(3-) + AMP + L-lysyl-tRNA(Lys) in the intracellular. L-Lysine:tRNALys ligase (AMP-forming) (EC 6.1.1.6), encoded by HN6_01136. KEGG R03658.
- H(+) + diphosphate(3-) + AMP + Leu-tRNA(Leu) <=> L-leucine zwitterion + ATP + tRNA(Leu) in the intracellular. L-Leucine:tRNA(Leu) ligase (AMP-forming) (EC 6.1.1.4), encoded by HN6_00412. KEGG R03657.
- H(+) + diphosphate(3-) + AMP + L-threonyl-tRNA(Thr) <=> L-threonine zwitterion + ATP + tRNA(Thr) in the intracellular. L-Threonine:tRNA(Thr) ligase (AMP-forming) (EC 6.1.1.3), encoded by HN6_00456. KEGG R03663.
- H(+) + diphosphate(3-) + AMP + L-tryptophyl-tRNA(Trp) <=> ATP + tRNA(Trp) + L-tryptophan zwitterion in the intracellular. L-Tryptophan -tRNA(Trp) ligase (AMP-forming) (EC 6.1.1.2), encoded by HN6_00212. KEGG R03664.
- H(+) + diphosphate(3-) + AMP + L-tyrosyl-tRNA(Tyr) <=> ATP + L-tyrosine zwitterion + tRNA(Tyr) in the intracellular. L-Tyrosine:tRNA(Tyr) ligase (AMP-forming) (EC 6.1.1.1), encoded by HN6_01151. KEGG R02918.
- H(+) + diphosphate(3-) + AMP + L-prolyl-tRNA(Pro) <=> L-proline + ATP + tRNA(Pro) in the intracellular. L-proline:tRNA(Pro) ligase (AMP-forming) (EC 6.1.1.15), encoded by HN6_00507. KEGG R03661.

Genes: HN6_00545, HN6_00861, HN6_00608, HN6_00706, HN6_00672, HN6_00673, HN6_00596, HN6_01024, HN6_00753, HN6_00754, HN6_00707, HN6_00163, HN6_00220, HN6_00884, HN6_00916, HN6_01136, HN6_00412, HN6_00456, HN6_00212, HN6_01151, HN6_00507, HN6_01121, HN6_01122, HN6_01025